Urea cycle in Streptococcus pneumoniae GA02270
Subsystem of AGORA2 Streptococcus pneumoniae GA02270, a genome-scale metabolic model of Streptococcus pneumoniae GA02270, version 2.01. It holds 4 reactions and 2 genes.

- L-Glutamate 5-semialdehyde => 1-Pyrroline-5-carboxylate + H2O + H+ in the cytosol. L-Glutamate 5-Semialdehyde Dehydratase (Spontaneous), no gene assigned. Rhea 28237; KEGG R03314; MetaNetX MNXR99897.
- Carbamoyl phosphate + Ornithine <=> L-citrulline + H+ + phosphate in the cytosol. ornithine carbamoyltransferase (EC 2.1.3.3), encoded by 760743.3.2168_21.peg. MetaNetX MNXR51003.
- H+ + Ornithine => CO2 + Putrescine in the cytosol. Ornithine Decarboxylase (EC 4.1.1.17), no gene assigned. Rhea 22967; KEGG R00670; MetaNetX MNXR102209.
- S-Adenosylmethioninamine + Putrescine => 5-Methylthioadenosine + H+ + Spermidine in the cytosol. Spermidine Synthase (EC 2.5.1.16), encoded by CN58_RS08075. KEGG R01920; MetaNetX MNXR95860.

Genes: 760743.3.2168_21.peg, CN58_RS08075